Benzoate degradation in Synechocystis sp. PCC 6803 substr. PCC-N
Subsystem of Path2Models BMID000000140716, a genome-scale metabolic model of Synechocystis sp. PCC 6803 substr. PCC-N. It holds 7 reactions and 6 genes.
The model assigns no subsystems; reactions are grouped by the KEGG pathway of their KEGG reaction, so a group may be only a fragment of its pathway. Arrows are two-way because the pipeline did not curate directions.

1. Acetyl-CoA:acetyl-CoA C-acetyltransferase, EC 2.3.1.16, 2.3.1.9
   CoA + acetoacetyl-CoA(4-) ⇌ 2 acetyl-CoA(4-)  (intracellular)
   Genes: SYNPCCN_1305
   KEGG R00238

2. acetaldehyde:NAD+ oxidoreductase (CoA-acetylating), EC 1.2.1.10
   H(+) + NADH(2-) + acetyl-CoA(4-) ⇌ CoA + acetaldehyde + NAD(+)  (intracellular)
   Genes: MetaCyc_GJOT_2647_MONOMER
   KEGG R00228

3. 2-Hydroxymuconate semialdehyde:NAD+ 6-oxidoreductase, EC 1.2.1.-, 1.2.1.32, 1.2.1.85
   2-Hydroxymuconate semialdehyde + H2O + NAD(+) ⇌ H(+) + NADH(2-) + (3E)-2-oxohex-3-enedioate  (intracellular)
   Genes: MetaCyc_GJOT_1817_MONOMER
   KEGG R02762

4. 4-Oxalocrotonate carboxy-lyase, EC 4.1.1.77
   H(+) + (3E)-2-oxohex-3-enedioate ⇌ CO(2) + 2-Hydroxy-2,4-pentadienoate  (intracellular)
   KEGG R02602

5. 2-hydroxymuconate-semialdehyde formylhydrolase, EC 3.7.1.9
   2-Hydroxymuconate semialdehyde + H2O ⇌ H(+) + formate + 2-Hydroxy-2,4-pentadienoate  (intracellular)
   Genes: MetaCyc_GJOT_966_MONOMER
   KEGG R02604

6. 4-Carboxymuconolactone carboxy-lyase, EC 4.1.1.44
   H(+) + 2-(carboxylatomethyl)-5-oxo-2,5-dihydro-2-furoate(2-) ⇌ CO(2) + 5-oxo-4,5-dihydro-2-furylacetate  (intracellular)
   Genes: SYNPCCN_1073
   KEGG R03470

7. 2,3-dihydroxybenzoate carboxy-lyase, EC 4.1.1.46
   H(+) + 2,3-dihydroxybenzoate ⇌ CO(2) + catechol  (intracellular)
   Genes: SYNPCCN_2654
   KEGG R00821

Genes: SYNPCCN_1305, SYNPCCN_1073, SYNPCCN_2654, MetaCyc_GJOT_1817_MONOMER, MetaCyc_GJOT_2647_MONOMER, MetaCyc_GJOT_966_MONOMER